# Streptomycin biosynthesis - Riemerella anatipestifer RA-CH-2
KEGG pathway rae00521
Organism: Riemerella anatipestifer RA-CH-2 (Prokaryotes > Bacteria > Bacteroidota > Riemerella)
Projected from a reference pathway through KEGG orthologs, so not all of it need apply to this organism.
Class: Metabolism > Biosynthesis of other secondary metabolites

Streptomycin is an aminocyclitol-aminoglycoside antibiotic produced by Streptomyces griseus. Streptomycin consists of aminocyclitol (streptidine), 6-deoxyhexose (streptose), and N-methyl-L-glucosamine moieties, which are formed by independent biosynthetic pathways. All of the moieties are derived from D-glucose. The streptidine moiety is synthesized via myo-inositol, which is then oxidized at C-1 and transaminated to give scyllo-inosamine. After phosphorylation, the compound is transamidinated by arginine. The same procedure is repeated at the C-3 position. The streptose moiety is made from D-glucose via a dTDP-glucose pathway. The exact biosynthetic route for the N-methyl-L-glucosamine moiety is unknown, though the biosynthetic gene cluster have been proposed.

[dTDP-L-Rha biosynthesis, Glc-1P => dTDP-L-Rha (module M00793, complete in this genome)]
(1) D-Glucose 1-phosphate => dTDP-glucose. dTTP + D-Glucose 1-phosphate <=> Diphosphate + dTDP-glucose (R02328, EC 2.7.7.24). Catalysed by glucose-1-phosphate thymidylyltransferase: G148_0104, G148_0883.
(2) dTDP-glucose => dTDP-4-oxo-6-deoxy-D-glucose. dTDP-glucose <=> dTDP-4-oxo-6-deoxy-D-glucose + H2O (R06513, EC 4.2.1.46). Catalysed by dTDP-glucose 4,6-dehydratase: G148_0882.
(3) dTDP-4-oxo-6-deoxy-D-glucose <=> dTDP-4-dehydro-beta-L-rhamnose (R06514, EC 5.1.3.13). Catalysed by dTDP-4-dehydrorhamnose 3,5-epimerase: G148_0881.
(4) dTDP-4-dehydro-beta-L-rhamnose => dTDP-L-rhamnose. dTDP-L-rhamnose + NADP+ <=> dTDP-4-dehydro-beta-L-rhamnose + NADPH + H+ (R02777, EC 1.1.1.133). Catalysed by dTDP-4-dehydrorhamnose reductase: G148_0555.

[Further reactions]
* D-Glucose 1-phosphate <=> D-Glucose 6-phosphate (R08639, EC 5.4.2.2). Catalysed by phosphoglucomutase: G148_0936.
* D-Glucose => D-Glucose 6-phosphate. ATP + D-Glucose <=> ADP + D-Glucose 6-phosphate (R00299, EC 2.7.1.2). Catalysed by glucokinase: G148_2037; glucokinase: G148_0255.

[Compounds on the reference map, across all species]
D-Glucose; D-Glucose 6-phosphate; D-Glucose 1-phosphate; myo-Inositol; Streptomycin; dTDP-4-dehydro-beta-L-rhamnose; 2,4,6/3,5-Pentahydroxycyclohexanone; dTDP-glucose; Streptidine 6-phosphate; Streptomycin 6-phosphate; 1-Amino-1-deoxy-scyllo-inositol; Dihydrostreptomycin 6-phosphate; 1-Amino-1-deoxy-scyllo-inositol 4-phosphate; 1-Guanidino-1-deoxy-scyllo-inositol 4-phosphate; 1D-1-Guanidino-3-amino-1,3-dideoxy-scyllo-inositol; dTDP-L-rhamnose; dTDP-L-dihydrostreptose; 1D-myo-Inositol 3-phosphate; 1-Guanidino-1-deoxy-scyllo-inositol; 1D-1-Guanidino-1-deoxy-3-dehydro-scyllo-inositol; O-(1->4)-alpha-L-Dihydrostreptosyl-streptidine 6-phosphate; NDP-N-methyl-L-glucosamine; N1-Amidinostreptamine 6-phosphate; dTDP-4-oxo-6-deoxy-D-glucose

[Modules complete in this genome]
* dTDP-L-Rha biosynthesis, Glc-1P => dTDP-L-Rha (M00793)

[Drugs]
* Streptomycin (INN)

[Related pathways]
* Polyketide sugar unit biosynthesis
